Purine metabolism in Riemerella anatipestifer RA-CH-2
Subsystem of Path2Models BMID000000142173, a genome-scale metabolic model of Riemerella anatipestifer RA-CH-2. It holds 75 reactions and 51 genes.
The model assigns no subsystems; reactions are grouped by the KEGG pathway of their KEGG reaction, so a group may be only a fragment of its pathway. Arrows are two-way because the pipeline did not curate directions.

reaction | equation | compartment | EC | gene rule | PMID
ATP:pyruvate 2-O-phosphotransferase | pyruvate + ATP ⇌ H(+) + ADP + phosphoenolpyruvate | intracellular | 2.7.1.40 | G148_0639 or G148_1878 | -
GTP:pyruvate 2-O-phosphotransferase | H(+) + pyruvate + GTP ⇌ H(+) + GDP(2-) + phosphoenolpyruvate | intracellular | 2.7.1.40 | G148_0639 or G148_1878 | -
2'-Deoxyguanosine 5'-diphosphate:oxidized-thioredoxin 2'-oxidoreductase | thioredoxin + GDP(2-) ⇌ thioredoxin disulfide + H2O + dGDP | intracellular | 1.17.4.1 | G148_0800 or G148_0801 | -
ATP:dGMP phosphotransferase | dGDP + ADP ⇌ ATP + dGMP(2-) | intracellular | 2.7.4.12, 2.7.4.8 | G148_0023 | -
2'-Deoxyguanosine 5'-monophosphate phosphohydrolase | H2O + dGMP(2-) ⇌ 2'-deoxyguanosine + phosphate | intracellular | 3.1.3.2, 3.1.3.31, 3.1.3.5, 3.1.3.6, 3.6.1.11 | G148_0428 or G148_1192 | -
Deoxyguanosine:orthophosphate ribosyltransferase | guanine + 2-deoxy-alpha-D-ribose 1-phosphate(2-) ⇌ 2'-deoxyguanosine + phosphate | intracellular | 2.4.2.1, 2.4.2.4 | G148_0959 | -
dGTP triphosphohydrolase | H2O + dGTP(3-) ⇌ H(+) + triphosphate(4-) + 2'-deoxyguanosine | intracellular | 3.1.5.1 | G148_1472 | -
ATP:deoxyguanosine 5'-phosphotransferase | H(+) + dGMP(2-) + ADP ⇌ ATP + 2'-deoxyguanosine | intracellular | 2.7.1.113, 2.7.1.74 | G148_0428 or G148_1192 | -
2'-Deoxyguanosine 5'-triphosphate diphosphohydrolase | H2O + dGTP(3-) ⇌ H(+) + diphosphate(3-) + dGMP(2-) | intracellular | 3.5.4.25, 3.6.1.-, 3.6.1.19, 3.6.1.23, 3.6.1.55, 3.6.1.56 | G148_1557 or G148_1929 | -
5-phosphoribosylamine:diphosphate phospho-alpha-D-ribosyltransferase (glutamate-amidating) | H2O + L-glutamine zwitterion + 5-phosphoribosyl diphosphate ⇌ diphosphate(3-) + 5-phosphonato-D-ribosylaminium(1-) + L-glutamate | intracellular | 2.4.2.14 | G148_1377 | -
Xanthosine-5'-phosphate:L-glutamine amido-ligase (AMP-forming) | H2O + 5'-xanthylate(2-) + ATP + L-glutamine zwitterion ⇌ 2 H(+) + diphosphate(3-) + GMP(3-) + AMP + L-glutamate | intracellular | 6.3.4.1, 6.3.5.2 | G148_1482 | -
5'-Phosphoribosylformylglycinamide:L-glutamine amido-ligase (ADP-forming) | H2O + ATP + L-glutamine zwitterion + N(2)-formyl-N(1)-(5-phospho-D-ribosyl)glycinamide(2-) ⇌ H(+) + 2-(Formamido)-N1-(5-prime-phosphoribosyl)acetamidine + ADP + L-glutamate + phosphate | intracellular | 6.3.5.3 | G148_1379 | -
2-(Formamido)-N1-(5-phosphoribosyl)acetamidine cyclo-ligase (ADP-forming) | H(+) + ATP + 2-(Formamido)-N1-(5-prime-phosphoribosyl)acetamidine ⇌ H(+) + 5-amino-1-(5-phosphonato-D-ribosyl)imidazol-3-ium + ADP + phosphate | intracellular | 6.3.3.1 | G148_1437 | -
5-amino-1-(5-phospho-D-ribosyl)imidazole:carbon-dioxide ligase (ADP-forming) | 2 H(+) + 5-carboxylatoamino-1-(5-O-phosphonato-D-ribosyl)imidazole(3-) + ADP + phosphate ⇌ ATP + 5-amino-1-(5-phosphonato-D-ribosyl)imidazol-3-ium + bicarbonate | intracellular | 6.3.4.18 | G148_0973 | -
Xanthosine-5'-phosphate:ammonia ligase (AMP-forming) | 2 H(+) + diphosphate(3-) + GMP(3-) + AMP ⇌ NH4(+) + 5'-xanthylate(2-) + ATP | intracellular | 6.3.4.1, 6.3.5.2 | G148_1482 | -
Deoxyadenosine aminohydrolase | H(+) + H2O + 2'-deoxyadenosine ⇌ NH4(+) + 2'-deoxyinosine | intracellular | 3.5.4.17, 3.5.4.4 | G148_0520 | -
Deoxyinosine:orthophosphate ribosyltransferase | hypoxanthine + 2-deoxy-alpha-D-ribose 1-phosphate(2-) ⇌ phosphate + 2'-deoxyinosine | intracellular | 2.4.2.1, 2.4.2.4 | G148_0959 | -
Adenosine aminohydrolase | H(+) + H2O + adenosine ⇌ NH4(+) + inosine | intracellular | 3.5.4.4 | G148_0520 | -
Inosine 5'-monophosphate phosphohydrolase | inosine + phosphate ⇌ IMP(2-) + H2O | intracellular | 3.1.3.1, 3.1.3.31, 3.1.3.5 | G148_0428 or G148_1192 | -
IMP:L-aspartate ligase (GDP-forming) | H(+) + IMP(2-) + L-aspartate(1-) + GTP ⇌ 2 H(+) + GDP(2-) + N(6)-(1,2-dicarboxylatoethyl)-AMP(4-) + phosphate | intracellular | 6.3.4.4 | G148_1372 | -
N6-(1,2-dicarboxyethyl)AMP AMP-lyase (fumarate-forming) | AMP + fumarate(2-) ⇌ N(6)-(1,2-dicarboxylatoethyl)-AMP(4-) | intracellular | 4.3.2.2 | G148_1231 | -
ATP:GMP phosphotransferase | H(+) + GMP(3-) + ATP ⇌ GDP(2-) + ADP | intracellular | 2.7.4.8 | G148_0023 | -
polyribonucleotide:phosphate guanylyltransferase | A 3'-phosphopolynucleotide + phosphate ⇌ GDP(2-) + A 3'-phosphopolynucleotide | intracellular | 2.7.7.8 | G148_0994 | -
polyribonucleotide:phosphate adenylyltransferase | A 3'-phosphopolynucleotide + phosphate ⇌ A 3'-phosphopolynucleotide + ADP | intracellular | 2.7.7.8 | G148_0994 | -
ATP:polynucleotide adenylyltransferase | ATP + A 3'-phosphopolynucleotide ⇌ diphosphate(3-) + A 3'-phosphopolynucleotide | intracellular | 2.7.7.19, 2.7.7.48, 2.7.7.6 | G148_0031 or G148_0032 or G148_0739 | -
GTP:RNA guanylyltransferase (DNA-directed) | A 3'-phosphopolynucleotide + GTP ⇌ diphosphate(3-) + A 3'-phosphopolynucleotide | intracellular | 2.7.7.48, 2.7.7.6 | G148_0031 or G148_0032 or G148_0739 | -
Deoxyadenosine 5'-triphosphate:DNA deoxynucleotidyltransferase (DNA-directed) | diphosphate(3-) + DNA ⇌ dATP + DNA | intracellular | 2.7.7.7 | G148_0285 or G148_0996 or G148_1070 or G148_1105 or G148_1246 or G148_1419 or G148_1495 or G148_1543 | -
ATP:dADP phosphotransferase | ATP + dADP ⇌ dATP + ADP | intracellular | 2.7.4.6 | G148_1878 or G148_0639 | -
dATP:pyruvate 2-O-phosphotransferase | pyruvate + dATP ⇌ H(+) + dADP + phosphoenolpyruvate | intracellular | 2.7.1.40 | G148_0639 or G148_1878 | -
2'-Deoxyadenosine 5'-diphosphate:oxidized-thioredoxin 2'-oxidoreductase | thioredoxin + ADP ⇌ thioredoxin disulfide + H2O + dADP | intracellular | 1.17.4.1 | G148_0800 or G148_0801 | -
ATP:dAMP phosphotransferase | dADP + ADP ⇌ ATP + dAMP | intracellular | 2.7.4.11, 2.7.4.3 | G148_1553 | -
2'-Deoxyadenosine 5'-monophosphate phosphohydrolase | H2O + dAMP ⇌ 2'-deoxyadenosine + phosphate | intracellular | 3.1.3.5 | G148_0428 or G148_1192 | -
Deoxyadenosine:orthophosphate ribosyltransferase | adenine + 2-deoxy-alpha-D-ribose 1-phosphate(2-) ⇌ 2'-deoxyadenosine + phosphate | intracellular | 2.4.2.1, 2.4.2.4 | G148_0959 | -
ATP:deoxyadenosine 5'-phosphotransferase | H(+) + dAMP + ADP ⇌ ATP + 2'-deoxyadenosine | intracellular | 2.7.1.74, 2.7.1.76 | G148_0428 or G148_1192 | -
dGTP:pyruvate 2-O-phosphotransferase | pyruvate + dGTP(3-) ⇌ H(+) + dGDP + phosphoenolpyruvate | intracellular | 2.7.1.40 | G148_0639 or G148_1878 | -
ATP:dGDP phosphotransferase | H(+) + ATP + dGDP ⇌ dGTP(3-) + ADP | intracellular | 2.7.4.6 | G148_1878 or G148_0639 | -
Deoxyguanosine 5'-triphosphate:DNA deoxynucleotidyltransferase (DNA-directed) | diphosphate(3-) + DNA ⇌ dGTP(3-) + DNA | intracellular | 2.7.7.7 | G148_0285 or G148_0996 or G148_1070 or G148_1105 or G148_1246 or G148_1419 or G148_1495 or G148_1543 | -
AMP:diphosphate phospho-D-ribosyltransferase | adenine + 5-phosphoribosyl diphosphate ⇌ diphosphate(3-) + AMP | intracellular | 2.4.2.7, 2.4.2.8 | G148_0404 | -
IMP:diphosphate phospho-D-ribosyltransferase | hypoxanthine + 5-phosphoribosyl diphosphate ⇌ diphosphate(3-) + IMP(2-) | intracellular | 2.4.2.8 | G148_1554 | -
IMP:NAD+ oxidoreductase | H(+) + NADH(2-) + 5'-xanthylate(2-) ⇌ IMP(2-) + H2O + NAD(+) | intracellular | 1.1.1.205 | G148_0078 | -
Inosine 5'-triphosphate pyrophosphohydrolase | H2O + ITP(3-) ⇌ H(+) + diphosphate(3-) + IMP(2-) | intracellular | 3.6.1.-, 3.6.1.19, 3.6.1.8 | G148_1557 or G148_1929 | -
IMP 1,2-hydrolase (decyclizing) | IMP(2-) + H2O ⇌ 5-formamido-1-(5-phospho-D-ribosyl)imidazole-4-carboxamide(2-) | intracellular | 2.1.2.3, 3.5.4.10 | G148_1346 | -
10-Formyltetrahydrofolate:5'-phosphoribosyl-5-amino-4-imidazolecarboxamide formyltransferase | 10-formyltetrahydrofolate(2-) + 5-amino-1-(5-phospho-D-ribosyl)imidazole-4-carboxamide(2-) ⇌ 5-formamido-1-(5-phospho-D-ribosyl)imidazole-4-carboxamide(2-) + (6S)-5,6,7,8-tetrahydrofolate | intracellular | 2.1.2.3 | G148_1346 or G148_1411 or G148_1436 | -
5-formaminoimidazole-4-carboxamide-1-beta-D-ribofuranosyl 5'-monophosphate synthetase | ATP + 5-amino-1-(5-phospho-D-ribosyl)imidazole-4-carboxamide(2-) + formate ⇌ 5-formamido-1-(5-phospho-D-ribosyl)imidazole-4-carboxamide(2-) + ADP + phosphate | intracellular | 6.3.4.- | G148_1346 | -
10-Formyltetrahydrofolate:5'-phosphoribosylglycinamide formyltransferase | H(+) + N(2)-formyl-N(1)-(5-phospho-D-ribosyl)glycinamide(2-) + (6S)-5,6,7,8-tetrahydrofolate ⇌ 10-formyltetrahydrofolate(2-) + N(1)-(5-phospho-D-ribosyl)glycinamide(1-) | intracellular | 2.1.2.2 | G148_1436 or G148_1346 or G148_1411 | -
5-Phospho-D-ribosylamine:glycine ligase (ADP-forming) | H(+) + N(1)-(5-phospho-D-ribosyl)glycinamide(1-) + ADP + phosphate ⇌ glycine + ATP + 5-phosphonato-D-ribosylaminium(1-) | intracellular | 6.3.4.13 | G148_1483 | -
5'-Inosinate phosphoribohydrolase | hypoxanthine + D-ribose 5-phosphate ⇌ IMP(2-) + H2O | intracellular | 3.2.2.12 | G148_1554 | -
XMP:pyrophosphate phosphoribosyltransferase | 9H-xanthine + 5-phosphoribosyl diphosphate ⇌ diphosphate(3-) + 5'-xanthylate(2-) | intracellular | 2.4.2.22, 2.4.2.8 | G148_1554 | -
GMP:diphosphate 5-phospho-alpha-D-ribosyltransferase | guanine + 5-phosphoribosyl diphosphate ⇌ diphosphate(3-) + GMP(3-) | intracellular | 2.4.2.22, 2.4.2.7, 2.4.2.8 | G148_1554 or G148_0404 | -
Guanosine 5'-monophosphate phosphohydrolase | guanosine + phosphate ⇌ GMP(3-) + H2O | intracellular | 3.1.3.1, 3.1.3.2, 3.1.3.25, 3.1.3.31, 3.1.3.5, 3.1.3.6, 3.6.1.11 | G148_0428 or G148_1192 | -
GTP diphosphohydrolase (diphosphate-forming) | H2O + GTP ⇌ H(+) + diphosphate(3-) + GMP(3-) | intracellular | 3.5.4.25, 3.6.1.19, 3.6.1.55, 3.6.1.8, 3.6.1.9 | G148_1557 or G148_1929 | -
XTP pyrophosphohydrolase | H(+) + diphosphate(3-) + 5'-xanthylate(2-) ⇌ XTP(3-) + H2O | intracellular | 3.6.1.-, 3.6.1.19 | G148_1557 or G148_1929 | -
2'-Deoxyinosine-5'-triphosphate pyrophosphohydrolase | dITP + H2O ⇌ H(+) + diphosphate(3-) + dIMP | intracellular | 3.6.1.-, 3.6.1.19 | G148_1557 or G148_1929 | -
1-(5'-Phosphoribosyl)-5-amino-4-imidazolecarboxamide:pyrophosphate phosphoribosyltransferase | 5-phosphoribosyl diphosphate + 5-amino-4-imidazolecarboxyamide ⇌ diphosphate(3-) + 5-amino-1-(5-phospho-D-ribosyl)imidazole-4-carboxamide(2-) | intracellular | 2.4.2.7 | G148_0404 | -
1-(5'-Phosphoribosyl)-5-amino-4-(N-succinocarboxamide)-imidazole AMP-lyase | (2S)-2-[5-amino-1-(5-O-phosphonato-beta-D-ribosyl)imidazole-4-carboxamido]succinate ⇌ 5-amino-1-(5-phospho-D-ribosyl)imidazole-4-carboxamide(2-) + fumarate(2-) | intracellular | 4.3.2.2 | G148_1231 | -
Xanthosine 5'-phosphate phosphohydrolase | H2O + 5'-xanthylate(2-) ⇌ xanthosine + phosphate | intracellular | 3.1.3.5 | G148_0428 or G148_1192 | -
Xanthosine:orthophosphate ribosyltransferase | 9H-xanthine + alpha-D-ribose 1-phosphate(2-) ⇌ xanthosine + phosphate | intracellular | 2.4.2.-, 2.4.2.1 | G148_0959 | -
ATP:GDP phosphotransferase | H(+) + GTP + ADP ⇌ ATP + GDP(2-) | intracellular | 2.7.4.6, 2.7.4.8 | G148_1878 or G148_0639 | -
inosine:phosphate alpha-D-ribosyltransferase | hypoxanthine + alpha-D-ribose 1-phosphate(2-) ⇌ inosine + phosphate | intracellular | 2.4.2.1, 2.4.2.15, 2.4.2.44 | G148_0959 | -
Urea amidohydrolase | 2 H(+) + urea + H2O ⇌ CO(2) + 2 NH4(+) | intracellular | 3.5.1.5 | G148_0699 or G148_0700 or G148_0701 | -
ATP:D-ribose-5-phosphate diphosphotransferase | H(+) + AMP + 5-phosphoribosyl diphosphate ⇌ ATP + D-ribose 5-phosphate | intracellular | 2.7.6.1 | G148_0345 | -
1-(5-Phosphoribosyl)-5-amino-4-carboxyimidazole:L-aspartate ligase (ADP-forming) | H(+) + (2S)-2-[5-amino-1-(5-O-phosphonato-beta-D-ribosyl)imidazole-4-carboxamido]succinate + ADP + phosphate ⇌ ATP + L-aspartate(1-) + 5-amino-1-(5-phosphonato-D-ribosyl)imidazole-4-carboxylate | intracellular | 6.3.2.6 | G148_1378 | -
5-carboxyamino-1-(5-phospho-D-ribosyl)imidazole carboxymutase | 5-amino-1-(5-phosphonato-D-ribosyl)imidazole-4-carboxylate ⇌ 5-carboxylatoamino-1-(5-O-phosphonato-D-ribosyl)imidazole(3-) | intracellular | 5.4.99.18 | G148_0972 | -
ATP:ADP phosphatransferase | ATP + ADP ⇌ ATP + ADP | intracellular | 2.4.2.12, 2.7.4.6, 3.6.4.10 | G148_1878 or G148_0639 | -
ATP:AMP phosphotransferase | AMP + ATP ⇌ 2 ADP | intracellular | 2.7.4.3 | G148_1553 | -
ATP:IDP phosphotransferase | H(+) + ATP + IDP ⇌ ITP(3-) + ADP | intracellular | 2.7.4.6 | G148_1878 | -
5-hydroxyisourate amidohydrolase | H(+) + 5-hydroxy-2-oxo-4-ureido-2,5-dihydro-1H-imidazole-5-carboxylate ⇌ 5-hydroxyisouric acid + H2O | intracellular | 3.5.2.17 | G148_0471 or G148_1255 or G148_1258 or G148_1513 | -
guanosine 3'-diphosphate 5'-triphosphate 5'-phosphohydrolase | 2 H(+) + guanosine 3',5'-bis(diphosphate) + phosphate ⇌ H(+) + guanosine 3'-diphosphate 5'-triphosphate + H2O | intracellular | 3.6.1.11, 3.6.1.40 | G148_1060 | -
ATP:GTP 3'-diphosphotransferase | H(+) + AMP + guanosine 3'-diphosphate 5'-triphosphate ⇌ ATP + GTP | intracellular | 2.7.6.5 | G148_1400 | -
ATP:dIDP phosphotransferase | dIDP + ATP ⇌ dITP + ADP | intracellular | 2.7.4.6 | G148_1878 | -
ATP:adenosine 5'-phosphotransferase | H(+) + AMP + ADP ⇌ adenosine + ATP | intracellular | 2.7.1.20, 2.7.1.74 | G148_0428 or G148_1192 | -
Adenosine 5'-monophosphate phosphohydrolase | adenosine + phosphate ⇌ AMP + H2O | intracellular | 3.1.3.1, 3.1.3.2, 3.1.3.31, 3.1.3.5, 3.1.3.6, 3.6.1.11, 3.6.1.5, 3.6.1.9 | G148_0428 or G148_1192 | -
Adenosine:phosphate alpha-D-ribosyltransferase | adenosine + phosphate ⇌ adenine + alpha-D-ribose 1-phosphate(2-) | intracellular | 2.4.2.1, 2.4.2.28 | G148_0959 | -
Adenosine ribohydrolase | H2O + adenosine ⇌ adenine + beta-D-ribose | intracellular | 3.2.2.1, 3.2.2.7, 3.2.2.8 | G148_0959 | -
guanosine:phosphate alpha-D-ribosyltransferase | guanine + alpha-D-ribose 1-phosphate(2-) ⇌ guanosine + phosphate | intracellular | 2.4.2.1, 2.4.2.15 | G148_0959 | -

Genes: G148_0639, G148_1878, G148_0345, G148_0800, G148_0801, G148_1377, G148_1483, G148_1436, G148_1346, G148_1411, G148_1437, G148_1231, G148_1378, G148_0994, G148_0031, G148_0032, G148_0739, G148_0285, G148_0996, G148_1070, G148_1105, G148_1246, G148_1419, G148_1495, G148_1543, G148_1553, G148_1372, G148_0428, G148_1192, G148_0404, G148_0520, G148_0959, G148_0078, G148_1482, G148_1554, G148_0023, G148_0699, G148_0700, G148_0701, G148_0471, G148_1255, G148_1258, G148_1513, G148_1060, G148_1400, G148_1379, G148_1557, G148_1929, G148_1472, G148_0973, G148_0972